Serine Biosynthesis and Metabolism (PW331818)

Organism: Neisseria gonorrhoeae FA 1090
Category: Metabolic
Propagated by homology from PW000809

Summary
Serine biosynthesis is a major metabolic pathway in E. coli. Its end product, serine, is not only used in protein synthesis, but also as a precursor for the biosynthesis of glycine, cysteine, tryptophan, and phospholipids. In addition, it directly or indirectly serves as a source of one-carbon units for the biosynthesis of various compounds. The biosynthesis of serine starts with 3-phosphoglyceric acid being metabolized by a NAD driven D-3-phosphoglycerate dehydrogenase / α-ketoglutarate reductase resulting in the release of a NADH, a hydrogen ion and a phosphohydroxypyruvic acid. The latter compound then interacts with an L-glutamic acid through a 3-phosphoserine aminotransferase / phosphohydroxythreonine aminotransferase resulting in oxoglutaric acid and DL-D-phosphoserine. The DL-D-phosphoserine can also be imported into the cytoplasm through a phosphonate ABC transporter. The DL-D-phosphoserine is dephosphorylated by interacting with a water molecule through a phosphoserine phosphatase resulting in the release of a phosphate and an L-serine L-serine is then metabolized by being dehydrated through either a L-serine dehydratase 2 or a L-serine dehydratase 1 resulting in the release of a water molecule, a hydrogen ion and a 2-aminoacrylic acid. The latter compound is an isomer of a 2-iminopropanoate which reacts spontaneously with a water molecule and a hydrogen ion resulting in the release of Ammonium and pyruvic acid. Pyruvic acid then interacts with a coenzyme A through a NAD driven pyruvate dehydrogenase complex resulting in the release of a NADH, a carbon dioxide and an acetyl-CoA.